De Novo Triacylglycerol Biosynthesis TG(i-24:0/a-15:0/12:0) (SMP0042857, PW043761)

Organism: Homo sapiens
Category: Metabolic

Description:
A triglyceride (TG, triacylglycerol, TAG, or triacylglyceride) is an ester derived from glycerol and three fatty acids. Triglycerides are the main constituents of body fat in humans and other animals, as well as vegetable fat. They are also present in the blood to enable the bidirectional transference of adipose fat and blood glucose from the liver, and are a major component of human skin oils. (Wikipedia) De novo biosynthesis of triglycerides is also known as the phosphatidic acid pathway, and it is mainly associated with the liver and adipose tissue. All membrane-localized enzymes are coloured dark green in the image. First, dihydroxyacetone phosphate (or glycerone phosphate) from glycolysis is used by the cytosolic enzyme glycerol-3-phosphate dehydrogenase [NAD(+)] to synthesize sn-glycerol 3-phosphate. Second, the mitochondrial outer membrane enzyme glycerol-3-phosphate acyltransferase esterifies an acyl-group to the sn-1 position of sn-glycerol 3-phosphate to form 1-acyl-sn-glycerol 3-phosphate (lysophosphatidic acid or LPA). The next three steps are localized to the endoplasmic reticulum membrane. The enzyme 1-acyl-sn-glycerol-3-phosphate acyltransferase converts LPA into phosphatidic acid (1,2-diacyl-sn-glycerol 3-phosphate) by esterifying an acyl-group to the sn-2 position of the glycerol backbone. Next, magnesium-dependent phosphatidate phosphatase catalyzes the conversion of phosphatidic acid into diacylglycerol. Last, the enzyme diacylglycerol O-acyltransferase synthesizes triacylglycerol from diacylglycerol and a fatty acyl-CoA.

Reactions:
1. NADH + Dihydroxyacetone phosphate + Hydrogen Ion => NAD + Glycerol 3-phosphate; catalysed by Glycerol-3-phosphate dehydrogenase [NAD(+)], cytoplasmic (GPD1)
2. Isotetracosanoyl-CoA + Glycerol 3-phosphate => Coenzyme A + LPA(i-24:0/0:0); catalysed by Glycerol-3-phosphate acyltransferase 1, mitochondrial (GPAM)
3. Anteisopentadecanoyl-CoA + LPA(i-24:0/0:0) => Coenzyme A + PA(i-24:0/a-15:0); catalysed by 1-acyl-sn-glycerol-3-phosphate acyltransferase alpha (AGPAT1)
4. PA(i-24:0/a-15:0) + Water => DG(i-24:0/a-15:0/0:0) + Phosphate; catalysed by Phosphatidate phosphatase LPIN1 (LPIN1)
5. Lauroyl-CoA + DG(i-24:0/a-15:0/0:0) => Coenzyme A + TG(i-24:0/a-15:0/12:0); catalysed by Diacylglycerol O-acyltransferase 1 (DGAT1)

Linked pathways:
Glycolysis via Dihydroxyacetone phosphate

Proteins:
Glycerol-3-phosphate acyltransferase 1, mitochondrial (GPAM, Q9HCL2); Glycerol-3-phosphate dehydrogenase [NAD(+)], cytoplasmic (GPD1, P21695); 1-acyl-sn-glycerol-3-phosphate acyltransferase alpha (AGPAT1, Q99943); Diacylglycerol O-acyltransferase 1 (DGAT1, O75907); Phosphatidate phosphatase LPIN1 (LPIN1, Q14693)

Metabolites:
Anteisopentadecanoyl-CoA; Coenzyme A; DG(i-24:0/a-15:0/0:0); Dihydroxyacetone phosphate; Glycerol 3-phosphate; Hydrogen Ion; Isotetracosanoyl-CoA; LPA(i-24:0/0:0); Lauroyl-CoA; NAD; NADH; PA(i-24:0/a-15:0); Phosphate; TG(i-24:0/a-15:0/12:0); Water

References:
PMID 18238778, PMID 21873652, PMID 16214399, PMID 8944226, PMID 24549054, PMID 7772607, PMID 14702039, PMID 17974005